# Mismatch repair - Mesomycoplasma hyorhinis MCLD
KEGG pathway mhm03430
Organism: Mesomycoplasma hyorhinis MCLD (Prokaryotes > Bacteria > Mycoplasmatota > Mesomycoplasma)
The steps and any description are KEGG's general ones. This genome's genes are matched to them by orthology.
Class: Genetic Information Processing > Replication and repair

DNA mismatch repair (MMR) is a highly conserved biological pathway that plays a key role in maintaining genomic stability. MMR corrects DNA mismatches generated during DNA replication, thereby preventing mutations from becoming permanent in dividing cells. MMR also suppresses homologous recombination and was recently shown to play a role in DNA damage signaling. Defects in MMR are associated with genome-wide instability, predisposition to certain types of cancer including HNPCC, resistance to certain chemotherapeutic agents, and abnormalities in meiosis and sterility in mammalian systems. The Escherichia coli MMR pathway has been extensively studied and is well characterized. In E. coli, the mismatch-activated MutS-MutL-ATP complex licenses MutH to incise the nearest unmethylated GATC sequence. UvrD and an exonuclease generate a gap. This gap is filled by pol III and DNA ligase. The GATC sites are then methylated by Dam. Several human MMR proteins have been identified based on their homology to E. coli MMR proteins. These include human homologs of MutS and MutL. Although E. coli MutS and MutL proteins are homodimers, human MutS and MutL homologs are heterodimers. The role of hemimethylated dGATC sites as a signal for strand discrimination is not conserved from E. coli to human. Human MMR is presumed to be nick-directed in vivo, and is thought to discriminate daughter and template strands using a strand-specific nick.

Genes
* SRH_01535: DNA ligase (NAD+) [K01972; EC 6.5.1.2]
* dnaE (SRH_03425): DNA polymerase III subunit alpha [K02337; EC 2.7.7.7]
* SRH_02170: DNA polymerase III subunit beta [K02338; EC 2.7.7.7]
* SRH_01865: DNA polymerase III subunit delta [K02340; EC 2.7.7.7]
* SRH_01565: DNA polymerase III subunit delta' [K02341; EC 2.7.7.7]
* SRH_01585: DNA polymerase III subunit gamma/tau [K02343; EC 2.7.7.7]
* SRH_03210: single-strand DNA-binding protein [K03111]
* SRH_00590: ATP-dependent DNA helicase UvrD/PcrA/SRS2 [K03657; EC 5.6.2.4]
* polC (SRH_02745): DNA polymerase III subunit alpha, Gram-positive type [K03763; EC 2.7.7.7]
